methylaspartate cycle in an organism or community that the file does not name
Subsystem of MGYG000313469.gff (ParkinsonLab/ChickenGIT_modeling), a genome-scale metabolic model of an organism or community that the file does not name. It holds 10 reactions and 4 genes.

1. L-Glutamate:NAD+ oxidoreductase (deaminating), EC 1.4.1.3
   H2O + NAD + L-Glutamate ⇌ H+ + NH3 + NADH + 2-Oxoglutarate  (cytosol)
   Genes: MGYG000313469_76_4995_6323

2. acetyl-CoA:oxaloacetate C-acetyltransferase (thioester-hydrolysing), EC 2.3.3.3, 2.3.3.16, 2.3.3.1, 4.1.3.7
   H2O + Acetyl-CoA + Oxaloacetate → H+ + CoA + Citrate  (cytosol)
   Genes: MGYG000313469_45_10481_11806

3. citrate hydroxymutase, EC 4.2.1.3, 4.2.1.4
   Citrate ⇌ Isocitrate  (cytosol)
   Genes: MGYG000313469_45_11855_13780

4. isocitrate hydro-lyase (cis-aconitate-forming), EC 4.2.1.3, 4.2.1.4
   Isocitrate ⇌ H2O + cis-Aconitate  (cytosol)
   Genes: MGYG000313469_45_11855_13780

5. citrate hydro-lyase (cis-aconitate-forming), EC 4.2.1.3, 4.2.1.4
   Citrate ⇌ H2O + cis-Aconitate  (cytosol)
   Genes: MGYG000313469_45_11855_13780

6. isocitrate hydro-lyase (cis-aconitate-forming), EC 4.2.1.3, 4.2.1.4
   D-threo-Isocitric acid ⇌ H2O + cis-Aconitate  (cytosol)
   Genes: MGYG000313469_45_11855_13780

7. isocitrate hydro-lyase (cis-aconitate-forming), EC 4.2.1.3, 4.2.1.4
   D-erythro-Isocitric acid ⇌ H2O + cis-Aconitate  (cytosol)
   Genes: MGYG000313469_45_11855_13780

8. citrate hydroxymutase, EC 4.2.1.3, 4.2.1.4
   Citrate ⇌ D-threo-Isocitric acid  (cytosol)
   Genes: MGYG000313469_45_11855_13780

9. citrate hydroxymutase, EC 4.2.1.3, 4.2.1.4
   Citrate ⇌ D-erythro-Isocitric acid  (cytosol)
   Genes: MGYG000313469_45_11855_13780

10. (S)-malate hydro-lyase (fumarate-forming), EC 4.2.1.2
   L-Malate ⇌ H2O + Fumarate  (cytosol)
   Genes: MGYG000313469_5_32858_34228